Cardiolipin Biosynthesis CL(18:1(9Z)/18:2(9Z,12Z)/16:0/22:6(4Z,7Z,10Z,13Z,16Z,19Z)) (SMP0214794)

Organism: Homo sapiens
Category: Metabolite Pathway / Metabolic

Summary:
Cardiolipin (CL) is an important component of the inner mitochondrial membrane where it constitutes about 20% of the total lipid composition. It is essential for the optimal function of numerous enzymes that are involved in mitochondrial energy metabolism (Wikipedia). Cardiolipin biosynthesis occurs mainly in the mitochondria, but there also exists an alternative synthesis route for CDP-diacylglycerol that takes place in the endoplasmic reticulum. This second route may supplement this pathway. All membrane-localized enzymes are coloured dark green in the image. First, dihydroxyacetone phosphate (or glycerone phosphate) from glycolysis is used by the cytosolic enzyme glycerol-3-phosphate dehydrogenase [NAD(+)] to synthesize sn-glycerol 3-phosphate. Second, the mitochondrial outer membrane enzyme glycerol-3-phosphate acyltransferase esterifies an acyl-group to the sn-1 position of sn-glycerol 3-phosphate to form 1-acyl-sn-glycerol 3-phosphate (lysophosphatidic acid or LPA). Third, the enzyme 1-acyl-sn-glycerol-3-phosphate acyltransferase converts LPA into phosphatidic acid (PA or 1,2-diacyl-sn-glycerol 3-phosphate) by esterifying an acyl-group to the sn-2 position of the glycerol backbone. PA is then transferred to the inner mitochondrial membrane to continue cardiolipin synthesis. Fourth, magnesium-dependent phosphatidate cytidylyltransferase catalyzes the conversion of PA into CDP-diacylglycerol. Fifth, CDP-diacylglycerol--glycerol-3-phosphate 3-phosphatidyltransferase synthesizes phosphatidylglycerophosphate (PGP). Sixth, phosphatidylglycerophosphatase and protein-tyrosine phosphatase dephosphorylates PGP to form phosphatidylglycerol (PG). Last, cardiolipin synthase catalyzes the synthesis of cardiolipin by transferring a phosphatidyl group from a second CDP-diacylglycerol to PG. It requires a divalent metal cation cofactor.

Proteins:
Glycerol-3-phosphate dehydrogenase [NAD(+)], cytoplasmic (GPD1, P21695); 1-Acyl-sn-glycerol-3-phosphate acyltransferase epsilon (AGPAT5, Q9NUQ2); Phosphatidate cytidylyltransferase 2 (CDS2, O95674); CDP-diacylglycerol--glycerol-3-phosphate 3-phosphatidyltransferase, mitochondrial (PGS1, Q32NB8); Phosphatidylglycerophosphatase and protein-tyrosine phosphatase 1 (PTPMT1, Q8WUK0); Cardiolipin synthase (CRLS1, Q9UJA2); Glycerol-3-phosphate acyltransferase

Genes in the diagram:
GPAM

Metabolites:
CDP-DG(16:0/22:6(4Z,7Z,10Z,13Z,16Z,19Z)); CDP-DG(18:1(9Z)/18:2(9Z,12Z)); Coenzyme A; Cytidine monophosphate; Cytidine triphosphate; Dihydroxyacetone phosphate; Glycerol 3-phosphate; Hydrogen Ion; Linoleoyl-CoA; LysoPA(18:1(9Z)/0:0); NAD; NADH; Oleoyl-CoA; PA(18:1(9Z)/18:2(9Z,12Z)); PG(16:0/16:0); PGP(18:1(9Z)/18:2(9Z,12Z)); Phosphate; Pyrophosphate; Water

Reactions among these elements:
1. Dihydroxyacetone phosphate + NADH => Glycerol 3-phosphate + NAD; catalyst: Glycerol-3-phosphate dehydrogenase [NAD(+)], cytoplasmic (GPD1)
2. Oleoyl-CoA + Glycerol 3-phosphate => Coenzyme A + LysoPA(18:1(9Z)/0:0); catalyst: Glycerol-3-phosphate acyltransferase (GPAM), glycerol-3-phosphate acyltransferase
3. LysoPA(18:1(9Z)/0:0) + Linoleoyl-CoA => PA(18:1(9Z)/18:2(9Z,12Z)) + Coenzyme A; catalyst: 1-Acyl-sn-glycerol-3-phosphate acyltransferase epsilon (AGPAT5)
4. Cytidine triphosphate + PA(18:1(9Z)/18:2(9Z,12Z)) => Pyrophosphate + CDP-DG(18:1(9Z)/18:2(9Z,12Z)); catalyst: Phosphatidate cytidylyltransferase 2 (CDS2)
5. CDP-DG(18:1(9Z)/18:2(9Z,12Z)) + Glycerol 3-phosphate => PGP(18:1(9Z)/18:2(9Z,12Z)) + Cytidine monophosphate; catalyst: CDP-diacylglycerol--glycerol-3-phosphate 3-phosphatidyltransferase, mitochondrial (PGS1)

References:
PMID 16678169, PMID 21173190, PMID 22409430, PMID 16460752, PMID 24549054, PMID 7772607, PMID 14702039, PMID 17974005